Pyruvate metabolism in Helicobacter pylori 26695
Subsystem of bigg_iIT341-sbml3 (dengxiao01/model_contorl), a genome-scale metabolic model of Helicobacter pylori 26695. It holds 5 reactions and 3 genes.
The model file names no subsystems; reactions are grouped by the subsystem or pathway that their identifiers have in BiGG, VMH, KEGG or MetaCyc, so a group may be only a fragment of its pathway.

- (R)-lactate <-> (S)-lactate in the cytoplasm. mnxr101281c3 (EC 5.1.2.1), no gene assigned.
- H(+) + pyruvate -> CO2 + acetaldehyde in the cytoplasm. mnxr103379c3 (EC 4.1.1.1, 4.1.1.7, 4.1.1.74, 4.1.1.82), no gene assigned.
- acetate + ATP + CoA -> acetyl-CoA + diphosphate + AMP in the cytoplasm. mnxr190571c3 (EC 6.2.1.1, 6.2.1.17), encoded by acsA;acs;HP_1045.
- acetyl-CoA + phosphate <-> acetyl phosphate + CoA in the cytoplasm. mnxr188714c3 (EC 2.3.1.19, 2.3.1.8), encoded by HP0905.
- acetate + ATP <-> acetyl phosphate + ADP in the cytoplasm. mnxr95269c3 (EC 2.7.2.1, 2.7.2.15, 2.7.2.2), encoded by HP0903.

Genes: HP0905, acsA;acs;HP_1045, HP0903